One subsystem of AGORA2 Enterococcus faecalis T6, a genome-scale metabolic model of Enterococcus faecalis T6, version 2.01: 3 reactions.

reaction | equation | compartment | EC | gene rule | PMID
Beta-2-1 fructan degradation, extracellular | 2 H2O + Kestose (2 fru, 1 glc inulin-type fructo-oligosaccharide) => 2 D-Fructose + D-glucose | extracellular space | 3.2.1.65 | - | -
Beta-2-1 fructan degradation, extracellular | 4 H2O + Kestopentaose (4 fru, 1 glc inulin-type fructo-oligosaccharide) => 4 D-Fructose + D-glucose | extracellular space | 3.2.1.65 | - | -
Beta-2-1 fructan degradation, extracellular | 3 H2O + Kestotetraose (3 fru, 1 glc inulin-type fructo-oligosaccharide) => 3 D-Fructose + D-glucose | extracellular space | 3.2.1.65 | - | -

Subsystem: Plant polysaccharide degradation